De Novo Triacylglycerol Biosynthesis TG(14:0/18:1(11Z)/24:0) (SMP0064081, PW065091)

Organism: Mus musculus
Category: Metabolite Pathway / Metabolic
Propagated by homology from SMP0016443

Reactions and transport
1. NADH + Dihydroxyacetone phosphate + Hydrogen Ion => NAD + Glycerol 3-phosphate; catalyst: Glycerol-3-phosphate dehydrogenase [NAD(+)], cytoplasmic (Gpd1)
2. Tetradecanoyl-CoA + Glycerol 3-phosphate => Coenzyme A + LPA(14:0/0:0); catalyst: Glycerol-3-phosphate acyltransferase 1, mitochondrial (Gpam)
3. Transport: LPA(14:0/0:0) [Mitochondrial Outer Membrane] => LPA(14:0/0:0) [Endoplasmic Reticulum Membrane]
4. LPA(14:0/0:0) + cis-Vaccenoyl-CoA => Coenzyme A + PA(14:0/18:1(11Z)); catalyst: 1-acyl-sn-glycerol-3-phosphate acyltransferase beta (Agpat2)
5. Water + PA(14:0/18:1(11Z)) => DG(14:0/18:1(11Z)/0:0) + Phosphate; catalyst: Phosphatidate phosphatase LPIN1 (Lpin1)
6. Tetracosanoyl-CoA + DG(14:0/18:1(11Z)/0:0) => Coenzyme A + TG(14:0/18:1(11Z)/24:0); catalyst: Diacylglycerol O-acyltransferase 1 (Dgat1)

Linked pathways
Glycolysis via Dihydroxyacetone phosphate

Proteins
Diacylglycerol O-acyltransferase 1 (Dgat1, Q9Z2A7); Glycerol-3-phosphate acyltransferase 1, mitochondrial (Gpam, Q61586); Phosphatidate phosphatase LPIN1 (Lpin1, Q91ZP3); 1-acyl-sn-glycerol-3-phosphate acyltransferase beta (Agpat2, Q8K3K7); Glycerol-3-phosphate dehydrogenase [NAD(+)], cytoplasmic (Gpd1, P13707)

Metabolites
Coenzyme A; DG(14:0/18:1(11Z)/0:0); Dihydroxyacetone phosphate; Glycerol 3-phosphate; Hydrogen Ion; LPA(14:0/0:0); NAD; NADH; PA(14:0/18:1(11Z)); Phosphate; TG(14:0/18:1(11Z)/24:0); Tetracosanoyl-CoA; Tetradecanoyl-CoA; Water; cis-Vaccenoyl-CoA

Description
A triglyceride (TG, triacylglycerol, TAG, or triacylglyceride) is an ester derived from glycerol and three fatty acids. Triglycerides are the main constituents of body fat in humans and other animals, as well as vegetable fat. They are also present in the blood to enable the bidirectional transference of adipose fat and blood glucose from the liver, and are a major component of human skin oils (Wikipedia). De novo biosynthesis of triglycerides is also known as the phosphatidic acid pathway, and it is mainly associated with the liver and adipose tissue. All membrane-localized enzymes are coloured dark green in the image. First, dihydroxyacetone phosphate (or glycerone phosphate) from glycolysis is used by the cytosolic enzyme glycerol-3-phosphate dehydrogenase [NAD(+)] to synthesize sn-glycerol 3-phosphate. Second, the mitochondrial outer membrane enzyme glycerol-3-phosphate acyltransferase esterifies an acyl-group to the sn-1 position of sn-glycerol 3-phosphate to form 1-acyl-sn-glycerol 3-phosphate (lysophosphatidic acid or LPA). The next three steps are localized to the endoplasmic reticulum membrane. The enzyme 1-acyl-sn-glycerol-3-phosphate acyltransferase converts LPA into phosphatidic acid (1,2-diacyl-sn-glycerol 3-phosphate) by esterifying an acyl-group to the sn-2 position of the glycerol backbone. Next, magnesium-dependent phosphatidate phosphatase catalyzes the conversion of phosphatidic acid into diacylglycerol. Last, the enzyme diacylglycerol O-acyltransferase synthesizes triacylglycerol from diacylglycerol and a fatty acyl-CoA.

References
PMID 8944226, PMID 3027100, PMID 3755721, PMID 3015943, PMID 11792863, PMID 11138012, PMID 16141072